Glycerolipid metabolism - Bifidobacterium breve S27
KEGG pathway bbrs00561
Organism: Bifidobacterium breve S27 (Prokaryotes > Bacteria > Actinomycetota > Bifidobacterium)
Projected from a reference pathway through KEGG orthologs, so not all of it need apply to this organism.
Class: Metabolism > Lipid metabolism

## Reactions
  1-Acyl-sn-glycerol 3-phosphate => Phosphatidate. Phosphatidate + CoA <=> 1-Acyl-sn-glycerol 3-phosphate + Acyl-CoA (R02241, EC 2.3.1.51). Catalysed by 1-acyl-sn-glycerol-3-phosphate acyltransferase: plsC2 (BS27_1195).
  sn-Glycerol 3-phosphate => Glycerol. sn-Glycerol 3-phosphate + H2O <=> Glycerol + Orthophosphate (R00841, EC 3.1.3.21). Catalysed by glycerol-1-phosphatase: BS27_0706.
  Digalactosyl-diacylglycerol => 1,2-Diacyl-3-beta-D-galactosyl-sn-glycerol. Digalactosyl-diacylglycerol + H2O <=> 1,2-Diacyl-3-beta-D-galactosyl-sn-glycerol + D-Galactose (R04470, EC 3.2.1.22). Catalysed by alpha-galactosidase: BS27_0297, aga (BS27_1854).
  D-Glyceraldehyde <=> D-Glycerate. D-Glyceraldehyde + NAD+ + H2O <=> D-Glycerate + NADH + H+ (R01752, EC 1.2.1.3). Catalysed by aldehyde dehydrogenase (NAD+): aldH (BS27_0577).
  D-Glycerate => 2-Phospho-D-glycerate. D-Glycerate + ATP <=> 2-Phospho-D-glycerate + ADP (R08572, EC 2.7.1.165). Catalysed by glycerate 2-kinase: glxK (BS27_1249).
